Amino sugar and nucleotide sugar metabolism in Anaerostipes caccae L1-92
Subsystem of . (ModelSEED/MicrobiomeNotebooks), a genome-scale metabolic model of Anaerostipes caccae L1-92. It holds 10 reactions and 11 genes.
The model file names no subsystems; reactions are grouped by the subsystem or pathway that their identifiers have in BiGG, VMH, KEGG or MetaCyc, so a group may be only a fragment of its pathway.

1. N-Acetyl-D-glucosamine-6-phosphate amidohydrolase (rxn01484_c0), EC 3.5.1.25
   H2O + N-Acetyl-D-glucosamine 6-phosphate ⇌ Acetate + D-Glucosamine phosphate  (cytosol)
   Genes: KCEMEB_06815

2. D-glucosamine-6-phosphate aminohydrolase (ketol isomerizing) (rxn00552_c0), EC 3.5.99.6
   H2O + D-Glucosamine phosphate → NH3 + D-fructose-6-phosphate  (cytosol)
   Genes: KCEMEB_01025 or KCEMEB_03950 or KCEMEB_06810

3. D-Glucosamine 1-phosphate 1,6-phosphomutase (rxn01485_c0), EC 5.4.2.10
   D-Glucosamine1-phosphate ⇌ D-Glucosamine phosphate  (cytosol)
   Genes: KCEMEB_12385 or KCEMEB_17330

4. N-Acetyl-D-glucosamine 6-phosphate 2-epimerase (rxn01506_c0), EC 5.1.3.9
   N-Acetyl-D-glucosamine 6-phosphate ⇌ N-Acetylmannosamine 6-phosphate  (cytosol)
   Genes: KCEMEB_08440

5. UDP-N-acetylmuramate:NADP+ oxidoreductase (rxn02285_c0), EC 1.1.1.158, 1.3.1.98
   NADP + UDP-MurNAc ⇌ NADPH + H+ + UDP-N-acetylglucosamine enolpyruvate  (cytosol)
   Genes: KCEMEB_14070 or KCEMEB_14070

6. chitobiose N-acetylglucosaminohydrolase (rxn00016_c0), EC 3.2.1.52
   H2O + Chitobiose → 2 N-Acetyl-D-glucosamine  (cytosol)
   Genes: KCEMEB_04300

7. Acetyl-CoA:D-glucosamine-1-phosphate N-acetyltransferase (rxn03638_c0), EC 2.3.1.157
   Acetyl-CoA + D-Glucosamine1-phosphate → CoA + H+ + N-Acetyl-D-glucosamine1-phosphate  (cytosol)
   Genes: KCEMEB_09560

8. UTP:N-acetyl-alpha-D-glucosamine-1-phosphate uridylyltransferase (rxn00293_c0), EC 2.7.7.23
   UTP + N-Acetyl-D-glucosamine1-phosphate → PPi + UDP-N-acetylglucosamine  (cytosol)
   Genes: KCEMEB_09560

9. Phosphoenolpyruvate:UDP-N-acetyl-D-glucosamine 1-carboxyvinyl-transferase (rxn00461_c0), EC 2.5.1.7
   UDP-N-acetylglucosamine + Phosphoenolpyruvate → Phosphate + UDP-N-acetylglucosamine enolpyruvate  (cytosol)
   Genes: KCEMEB_16290

10. UDP-N-acetyl-D-glucosamine 4-epimerase (rxn00295_c0), EC 5.1.3.2, 5.1.3.7
   UDP-N-acetylglucosamine → UDP-N-acetyl-D-galactosamine  (cytosol)